KBase model GCF_000010165.1: Synthesis and degradation of ketone bodies
Organism: Brevibacillus brevis NBRC 100599
3 reactions and 5 genes.
The model file names no subsystems; reactions are grouped by the subsystem or pathway that their identifiers have in BiGG, VMH, KEGG or MetaCyc, so a group may be only a fragment of its pathway.

- NAD + (R)-3-Hydroxybutanoate <=> NADH + H+ + Acetoacetate in the cytosol. (R)-3-Hydroxybutanoate:NAD+ oxidoreductase (EC 1.1.1.30), encoded by BBR47_RS02045 and BBR47_RS20700. KEGG R01361.
- Succinyl-CoA + Acetoacetate <=> Succinate + Acetoacetyl-CoA in the cytosol. succinyl-CoA:acetoacetate CoA-transferase (EC 2.8.3.5), encoded by BBR47_RS24785 or BBR47_RS24780. KEGG R00410.
- HMG-CoA <=> Acetyl-CoA + Acetoacetate in the cytosol. (S)-3-hydroxy-3-methylglutaryl-CoA acetoacetate-lyase (acetyl-CoA-forming) (EC 4.1.3.4), encoded by BBR47_RS19315. KEGG R01360.